Metabolic pathways - Erigeron canadensis (horseweed) (part 13 of 13)
KEGG pathway ecad01100
Organism: Erigeron canadensis (horseweed) (Eukaryotes > Plants > Eudicots > Daisy family)
The steps and any description are KEGG's general ones. This genome's genes are matched to them by orthology.

Further reactions
* cis-3-Chloroallyl aldehyde <=> cis-3-Chloro-2-propene-1-ol. cis-3-Chloro-2-propene-1-ol + NAD+ <=> cis-3-Chloroallyl aldehyde + NADH + H+ (R05234, EC 1.1.1.1). Catalysed by alcohol dehydrogenase: 122578686, 122602770, 122610686; S-(hydroxymethyl)glutathione dehydrogenase / alcohol dehydrogenase: 122584942, 122585588, 122591303, 122609832.
* Chloroacetic acid <=> Chloroacetaldehyde. Chloroacetaldehyde + NAD+ + H2O <=> Chloroacetic acid + NADH + H+ (R05286, EC 1.2.1.3). Catalysed by aldehyde dehydrogenase (NAD+): 122586897, 122587403, 122603686, 122603800, 122606729, 122608660, 122611263.
* 1-Phosphatidyl-1D-myo-inositol 3,5-bisphosphate <=> 1-Phosphatidyl-1D-myo-inositol 3-phosphate. ATP + 1-Phosphatidyl-1D-myo-inositol 3-phosphate <=> ADP + 1-Phosphatidyl-1D-myo-inositol 3,5-bisphosphate (R05802, EC 2.7.1.150). Catalysed by 1-phosphatidylinositol-3-phosphate 5-kinase: 122587396, 122595030, 122598270, 122601050, 122607879.
* L-Allothreonine <=> Glycine. L-Allothreonine <=> Glycine + Acetaldehyde (R06171, EC 4.1.2.48). Catalysed by threonine aldolase: 122603234.
* Kaempferol <=> Quercetin. Kaempferol + [Reduced NADPH---hemoprotein reductase] + Oxygen <=> Quercetin + [Oxidized NADPH---hemoprotein reductase] + H2O (R06538, EC 1.14.14.82). Catalysed by flavonoid 3'-monooxygenase: 122579393, 122580625, 122606651.
* Cyanidin <=> Leucocyanidin. Cyanidin + Succinate + CO2 + 2 H2O <=> Leucocyanidin + 2-Oxoglutarate + Oxygen + H+ (R05036, EC 1.14.20.4). Catalysed by anthocyanidin synthase: 122599614.
* Leucocyanidin <=> Taxifolin. Leucocyanidin + NADP+ <=> Taxifolin + NADPH + H+ (R03636, EC 1.1.1.219). Catalysed by bifunctional dihydroflavonol 4-reductase/flavanone 4-reductase: 122602690.
* Leucocyanidin <=> Taxifolin. Leucocyanidin + 2-Oxoglutarate + Oxygen <=> Taxifolin + Succinate + CO2 + H2O (R05723, EC 1.14.20.4). Catalysed by anthocyanidin synthase: 122599614.
* 1-(1-Alkenyl)-sn-glycero-3-phosphoethanolamine <=> O-1-Alk-1-enyl-2-acyl-sn-glycero-3-phosphoethanolamine. O-1-Alk-1-enyl-2-acyl-sn-glycero-3-phosphoethanolamine + H2O <=> 1-(1-Alkenyl)-sn-glycero-3-phosphoethanolamine + Carboxylate (R07379, EC 3.1.1.4). Catalysed by secretory phospholipase A2: 122600444; TAG lipase / steryl ester hydrolase / phospholipase A2 / LPA acyltransferase: 122582236, 122594377.
* Teasterone <=> Cathasterone. Cathasterone + Oxygen + Reduced acceptor <=> Teasterone + H2O + Acceptor (R07431, EC 1.14.-.-). Catalysed by 3-epi-6-deoxocathasterone 23-monooxygenase: 122579553; 3-epi-6-deoxocathasterone 23-monooxygenase: 122596266.
* Cathasterone <=> 6-Oxocampestanol. 6-Oxocampestanol + Oxygen + NADPH <=> Cathasterone + NADP+ + H2O (R07430, EC 1.14.13.-). Catalysed by steroid 22S-hydroxylase: 122579500.
* Campestanol <=> 6-Deoxocathasterone. Campestanol + Oxygen + [Reduced NADPH---hemoprotein reductase] <=> 6-Deoxocathasterone + [Oxidized NADPH---hemoprotein reductase] + H2O (R07454, EC 1.14.14.178). Catalysed by steroid 22S-hydroxylase: 122579500; steroid 22S-hydroxylase: 122598110.
* Typhasterol <=> Castasterone. Typhasterol + NADPH + H+ + Oxygen <=> Castasterone + NADP+ + H2O (R07470, EC 1.14.-.-). Catalysed by typhasterol/6-deoxotyphasterol 2alpha-hydroxylase: 122590039, 122596792, 122598478.
* 9-cis-Retinol <=> 9-cis-Retinal. 9-cis-Retinol + NADP+ <=> 9-cis-Retinal + NADPH + H+ (R08383, EC 1.1.1.-). Catalysed by dehydrogenase/reductase SDR family member 4: 122581700, 122582943.
* N-Acetyl-D-galactosamine <=> N-Acetyl-alpha-D-galactosamine 1-phosphate. N-Acetyl-D-galactosamine + ATP <=> N-Acetyl-alpha-D-galactosamine 1-phosphate + ADP (R08967, EC 2.7.1.157). Catalysed by N-acetylgalactosamine kinase: 122579179.
* 7(1)-Hydroxychlorophyll a <=> Chlorophyll b. 7(1)-Hydroxychlorophyll a + NAD+ <=> Chlorophyll b + NADH + H+ (R09069, EC 1.1.1.294). Catalysed by chlorophyll(ide) b reductase: 122595369, 122596131.
* Chlorophyll b <=> Chlorophyllide b. Chlorophyllide b + Phytyl diphosphate <=> Chlorophyll b + Diphosphate (R09067, EC 2.5.1.62). Catalysed by chlorophyll/bacteriochlorophyll a synthase: 122590723.
* Chlorophyll b <=> Chlorophyllide b. Chlorophyll b + H2O <=> Chlorophyllide b + Phytol (R09068, EC 3.1.1.14). Catalysed by chlorophyllase: 122592936, 122593774, 122608201.
* 7(1)-Hydroxychlorophyll a <=> Chlorophyll b. 7(1)-Hydroxychlorophyll a + NADP+ <=> Chlorophyll b + NADPH + H+ (R09070, EC 1.1.1.294). Catalysed by chlorophyll(ide) b reductase: 122595369, 122596131.
* 7(1)-Hydroxychlorophyll a <=> Chlorophyll a. 7(1)-Hydroxychlorophyll a + 2 Reduced ferredoxin + 2 H+ <=> Chlorophyll a + 2 Oxidized ferredoxin + H2O (R09071, EC 1.17.7.2). Catalysed by 7-hydroxymethyl chlorophyll a reductase: 122601359.
* Links Long-chain acyl-CoA and CoA. Long-chain acyl-CoA + H2O <=> Long-chain fatty acid + CoA (R09450, EC 3.1.2.2). Catalysed by acyl-coenzyme A thioesterase 1/2/4: 122592905, 122593098.
* Leukotriene C4 <=> Leukotriene D4. Leukotriene C4 + H2O <=> Leukotriene D4 + L-Glutamate (R09875, EC 3.4.19.14). Catalysed by gamma-glutamyltranspeptidase / glutathione hydrolase / leukotriene-C4 hydrolase: 122598117, 122599881.
* Linamarin <=> Acetone cyanohydrin. Linamarin + H2O <=> Acetone cyanohydrin + beta-D-Glucose (R10040, EC 3.2.1.21). Catalysed by beta-glucosidase: 122580881, 122588991, 122591249, 122599750, 122606686, 122606943, 122606960; beta-glucosidase: 122579621, 122581029, 122581105, 122588825, 122602898, 122603595, 122608199; beta-glucosidase: 122591215, 122591236, 122595949, 122598957, 122599091, 122599092, 122599292, 122599683, 122600156.
* Very-long-chain (3R)-3-hydroxyacyl-CoA <=> Very-long-chain 3-oxoacyl-CoA. Very-long-chain (3R)-3-hydroxyacyl-CoA + NADP+ <=> Very-long-chain 3-oxoacyl-CoA + NADPH + H+ (R10826, EC 1.1.1.330). Catalysed by 17beta-estradiol 17-dehydrogenase / very-long-chain 3-oxoacyl-CoA reductase: 122578220, 122578405, 122595738, 122597939.
* Very-long-chain (3R)-3-hydroxyacyl-CoA <=> Very-long-chain trans-2,3-dehydroacyl-CoA. Very-long-chain (3R)-3-hydroxyacyl-CoA <=> Very-long-chain trans-2,3-dehydroacyl-CoA + H2O (R10827, EC 4.2.1.134). Catalysed by very-long-chain (3R)-3-hydroxyacyl-CoA dehydratase: 122591068, 122603646, 122610786.
* 1-Phosphatidyl-1D-myo-inositol 3,5-bisphosphate <=> 1-Phosphatidyl-1D-myo-inositol 5-phosphate. 1-Phosphatidyl-1D-myo-inositol 3,5-bisphosphate + H2O <=> 1-Phosphatidyl-1D-myo-inositol 5-phosphate + Orthophosphate (R10928, EC 3.1.3.95). Catalysed by myotubularin-related protein 1/2: 122584724, 122604847.
* (S)-2-Aminobutanoate <=> 2-Oxobutanoate. (S)-2-Aminobutanoate + 2-Oxoglutarate <=> 2-Oxobutanoate + L-Glutamate (R10991, EC 2.6.1.42). Catalysed by branched-chain amino acid aminotransferase: 122601485, 122607720, 122607778, 122609158.
* (S)-2-Aminobutanoate <=> 2-Oxobutanoate. L-Alanine + 2-Oxobutanoate <=> Pyruvate + (S)-2-Aminobutanoate (R10992, EC 2.6.1.44). Catalysed by alanine-glyoxylate transaminase / (R)-3-amino-2-methylpropionate-pyruvate transaminase: 122592627, 122593836, 122603434, 122606897.
* (S)-2-Aminobutanoate <=> gamma-L-Glutamyl-L-2-aminobutyrate. ATP + L-Glutamate + (S)-2-Aminobutanoate <=> ADP + Orthophosphate + gamma-L-Glutamyl-L-2-aminobutyrate (R10993, EC 6.3.2.2). Catalysed by glutamate---cysteine ligase: 122610067.
* gamma-L-Glutamyl-L-2-aminobutyrate <=> Ophthalmate. ATP + gamma-L-Glutamyl-L-2-aminobutyrate + Glycine <=> ADP + Orthophosphate + Ophthalmate (R10994, EC 6.3.2.3). Catalysed by glutathione synthase: 122603479, 122605652.
* 1-Phosphatidyl-1D-myo-inositol 3,5-bisphosphate <=> 1-Phosphatidyl-1D-myo-inositol 3-phosphate. 1-Phosphatidyl-1D-myo-inositol 3,5-bisphosphate + H2O <=> 1-Phosphatidyl-1D-myo-inositol 3-phosphate + Orthophosphate (R12124, EC 3.1.3.-). Catalysed by phosphatidylinositol 3,5-bisphosphate 5-phosphatase: 122598646, 122606723, 122607118.
* (R)-3-(3,4-Dihydroxyphenyl)lactate <=> 3-(3,4-Dihydroxyphenyl)pyruvate. (R)-3-(3,4-Dihydroxyphenyl)lactate + NADP+ <=> 3-(3,4-Dihydroxyphenyl)pyruvate + NADPH + H+ (R12252, EC 1.1.1.237). Catalysed by hydroxyphenylpyruvate reductase: 122588587, 122595340, 122596024.
* Polyprenol <=> Dolichol. Dolichol + NADP+ <=> Polyprenol + NADPH + H+ (R12299, EC 1.3.1.94). Catalysed by 3-oxo-5-alpha-steroid 4-dehydrogenase 3 / polyprenol reductase: 122579113, 122581214.
* Dolichol <=> Dolichyl phosphate. CTP + Dolichol <=> CDP + Dolichyl phosphate (R01018, EC 2.7.1.108). Catalysed by dolichol kinase: 122581369.
* Dolichal <=> ditrans,polycis-Polyprenal. Dolichal + NADP+ <=> ditrans,polycis-Polyprenal + NADPH + H+ (R13444, EC 1.3.1.94). Catalysed by 3-oxo-5-alpha-steroid 4-dehydrogenase 3 / polyprenol reductase: 122579113, 122581214.
* C22972 <=> C22966 + Hexadecanoic acid. C22972 + H2O <=> C22966 + Hexadecanoic acid (R12687, EC 3.-.-.-). Catalysed by GPI inositol-deacylase: 122585082.
* C22966 <=> C22967. C22966 + H2O <=> C22967 + Unsaturated fatty acid (R13395, EC 3.1.1.-). Catalysed by post-GPI attachment to proteins factor 3: 122588777, 122589648.
* Daidzin <=> Daidzein. Daidzin + H2O <=> Daidzein + beta-D-Glucose (R13051, EC 3.2.1.21). Catalysed by beta-glucosidase: 122579621, 122581029, 122581105, 122588825, 122602898, 122603595, 122608199; beta-glucosidase: 122591215, 122591236, 122595949, 122598957, 122599091, 122599092, 122599292, 122599683, 122600156.
* Acyl-[acyl-carrier protein] + Malonyl-[acyl-carrier protein] <=> 3-Oxoacyl-[acyl-carrier protein] + CO2 + Acyl-carrier protein (R02768, EC 2.3.1.179). Catalysed by 3-oxoacyl-[acyl-carrier-protein] synthase II: 122582095, 122582675, 122583243, 122587136, 122592740, 122592757, 122596727, 122597866, 122599470, 122601774.

Other genes on the map
* 122579574: cytochrome b-c1 complex subunit Rieske-4, mitochondrial-like [K00411; EC 7.1.1.8]
* 122579670: cytochrome b-c1 complex subunit Rieske-4, mitochondrial-like [K00411; EC 7.1.1.8]
* 122588464: cytochrome c1-2, heme protein, mitochondrial [K00413]
* 122603910: cytochrome c1-2, heme protein, mitochondrial-like [K00413]
* 122592977: cytochrome b-c1 complex subunit 6-1, mitochondrial-like [K00416]
* 122593853: cytochrome b-c1 complex subunit 6-1, mitochondrial-like [K00416]
* 122600293: cytochrome b-c1 complex subunit 6-1, mitochondrial-like [K00416]
* 122594428: cytochrome b-c1 complex subunit 7-2, mitochondrial-like [K00417]
* 122602098: cytochrome b-c1 complex subunit 7-2, mitochondrial-like [K00417]
* 122582050: cytochrome b-c1 complex subunit 9, mitochondrial-like [K00419]
* 122584182: cytochrome b-c1 complex subunit 9, mitochondrial-like [K00419]
* 122603672: cytochrome b-c1 complex subunit 9-like [K00419]
* 122579889: ATPase 4, plasma membrane-type-like [K01535; EC 7.1.2.1]
* 122587022: plasma membrane ATPase-like [K01535; EC 7.1.2.1]
* 122591300: plasma membrane ATPase 4 [K01535; EC 7.1.2.1]
* 122595124: plasma membrane ATPase 4 [K01535; EC 7.1.2.1]
* 122598541: ATPase 8, plasma membrane-type-like [K01535; EC 7.1.2.1]
* 122598949: plasma membrane ATPase 1 [K01535; EC 7.1.2.1]
* 122599382: ATPase 6, plasma membrane-type-like [K01535; EC 7.1.2.1]
* 122603867: plasma membrane ATPase 1-like isoform X1 [K01535; EC 7.1.2.1]
* 122606658: plasma membrane ATPase 1-like [K01535; EC 7.1.2.1]
* 122607129: ATPase 9, plasma membrane-type [K01535; EC 7.1.2.1]
* 122609805: plasma membrane ATPase 1 [K01535; EC 7.1.2.1]
* 122584620: ATP synthase subunit a, chloroplastic [K02108]
* atpI (54108569): ATP synthase CF0 subunit IV [K02108]
* 122584284: ATP synthase subunit b, chloroplastic [K02109]
* 122584405: putative ATP synthase protein YMF19 [K02109]
* 122584622: ATP synthase subunit b, chloroplastic [K02109]
* 122605822: putative ATP synthase protein YMF19 [K02109]
* 122610922: ATP synthase subunit b', chloroplastic [K02109]
* atpF (54108599): ATP synthase CF0 subunit I [K02109]
* atpH (54108568): ATP synthase CF0 subunit III [K02110]
* 122584618: ATP synthase subunit alpha, chloroplastic [K02111; EC 7.1.2.2, 7.2.2.1]
* atpA (54108555): ATP synthase CF1 alpha subunit [K02111; EC 7.1.2.2, 7.2.2.1]
* 122584316: ATP synthase subunit beta, chloroplastic [K02112; EC 7.1.2.2, 7.2.2.1]
* 122584363: ATP synthase subunit beta, chloroplastic [K02112; EC 7.1.2.2, 7.2.2.1]
* 122584623: ATP synthase subunit beta, chloroplastic [K02112; EC 7.1.2.2, 7.2.2.1]
* atpB (54108587): ATP synthase CF1 beta subunit [K02112; EC 7.1.2.2, 7.2.2.1]
* 122578427: ATP synthase delta chain, chloroplastic-like [K02113]
* 122591433: uncharacterized protein LOC122591433 [K02113]
* 122592432: uncharacterized protein LOC122592432 [K02113]
* 122608027: ATP synthase delta chain, chloroplastic-like [K02113]
* 122584625: ATP synthase epsilon chain, chloroplastic [K02114]
* atpE (54108641): ATP synthase CF1 epsilon subunit [K02114]
* 122593896: ATP synthase gamma chain, chloroplastic [K02115]
* 122607710: ATP synthase gamma chain, chloroplastic-like [K02115]
* 122584389: ATP synthase subunit a [K02126]
* 122584392: ATP synthase subunit 9, mitochondrial-like [K02128]
* 122584439: ATP synthase subunit 9, mitochondrial [K02128]
* 122594828: ATP synthase subunit 9, mitochondrial-like [K02128]
* 122584411: uncharacterized protein LOC122584411 [K02132]
* 122605527: ATP synthase subunit alpha, mitochondrial [K02132]
* 122589491: ATP synthase subunit beta, mitochondrial-like [K02133; EC 7.1.2.2]
* 122595093: ATP synthase subunit beta, mitochondrial-like [K02133; EC 7.1.2.2]
* 122600724: ATP synthase subunit beta, mitochondrial-like [K02133; EC 7.1.2.2]
* 122611319: ATP synthase subunit beta, mitochondrial [K02133; EC 7.1.2.2]
* 122592279: ATP synthase subunit delta', mitochondrial-like [K02134]
* 122595838: ATP synthase subunit delta', mitochondrial-like [K02134]
* 122596036: ATP synthase subunit epsilon, mitochondrial [K02135]
* 122582252: ATP synthase subunit gamma, mitochondrial [K02136]
* 122581540: ATP synthase subunit O, mitochondrial isoform X1 [K02137]
* 122595709: ATP synthase subunit O, mitochondrial-like [K02137]
* 122581546: ATP synthase subunit d, mitochondrial [K02138]
* 122585153: uncharacterized protein LOC122585153 [K02140]
* 122590499: uncharacterized protein LOC122590499 [K02140]
* 122598846: uncharacterized protein LOC122598846 [K02140]
* 122602336: uncharacterized protein LOC122602336 [K02140]
* 122610557: V-type proton ATPase subunit H [K02144]
* 122611083: V-type proton ATPase subunit d2 [K02146]
* 122586955: V-type proton ATPase subunit B3-like [K02147]
* 122609877: V-type proton ATPase subunit B1 [K02147]
* 122579470: V-type proton ATPase subunit C-like [K02148]
* 122589286: V-type proton ATPase subunit C-like [K02148]
* 122610831: V-type proton ATPase subunit D-like [K02149]
* 122600258: V-type proton ATPase subunit E-like [K02150]
* 122608405: V-type proton ATPase subunit E-like [K02150]
* 122600139: V-type proton ATPase subunit F [K02151]
* 122586113: V-type proton ATPase subunit G 1-like [K02152]
* 122586302: V-type proton ATPase subunit G 1-like [K02152]
* 122603670: V-type proton ATPase subunit G-like [K02152]
* 122605966: V-type proton ATPase subunit G1-like [K02152]
* 122578994: V-type proton ATPase subunit e1 [K02153]
* 122586496: V-type proton ATPase subunit a3-like [K02154]
* 122599772: V-type proton ATPase subunit a2-like [K02154]
* 122600703: V-type proton ATPase subunit a1 [K02154]
* 122608180: V-type proton ATPase subunit a3-like [K02154]
* 122585056: V-type proton ATPase 16 kDa proteolipid subunit-like [K02155]
* 122587209: V-type proton ATPase 16 kDa proteolipid subunit [K02155]
* 122588727: V-type proton ATPase 16 kDa proteolipid subunit-like [K02155]
* 122607958: V-type proton ATPase 16 kDa proteolipid subunit-like [K02155]
* 122611268: V-type proton ATPase subunit c1-like [K02155]
* 122584401: cytochrome c oxidase subunit 1 [K02256; EC 7.1.1.9]
* 122602629: cytochrome c oxidase assembly protein COX11, mitochondrial [K02258]
* 122600856: cytochrome c oxidase copper chaperone 2 [K02260]
* 122584404: cytochrome c oxidase subunit 3 [K02262]
* 122597982: cytochrome c oxidase subunit 5b-1, mitochondrial-like [K02265]
* 122588552: cytochrome c oxidase subunit 6a, mitochondrial-like [K02266]
* 122603856: cytochrome c oxidase subunit 6a, mitochondrial-like [K02266]
* 122578638: cytochrome c oxidase subunit 6b-1-like [K02267]
* 122587910: cytochrome c oxidase subunit 6b-3-like [K02267]
* 122594820: cytochrome c oxidase subunit 6b-3-like [K02267]
* 122598535: putative cytochrome c oxidase subunit 6b-like [K02267]
* 122600533: cytochrome c oxidase subunit 6b-3 [K02267]
* 122584314: cytochrome f-like [K02634]
* petA (54108570): cytochrome f [K02634]
* 122584331: cytochrome b6 [K02635]
* petB (54108601): cytochrome b6 [K02635]
* 122584334: cytochrome b6-f complex subunit 4 [K02637]
* petD (54108551): cytochrome b6/f complex subunit IV [K02637]
* 122585457: plastocyanin-like [K02638]
* 122586807: plastocyanin-like [K02638]
* 122586808: plastocyanin-like [K02638]
* 122581335: ferredoxin, root R-B1-like [K02639]
* 122581534: ferredoxin, root R-B1-like [K02639]
* 122595140: ferredoxin-like [K02639]
* 122595860: ferredoxin-like [K02639]
* petG (54108623): cytochrome b6/f complex subunit V [K02640]
* 122580586: ferredoxin--NADP reductase, leaf-type isozyme, chloroplastic [K02641; EC 1.18.1.2]
* 122603396: ferredoxin--NADP reductase, root-type isozyme, chloroplastic-like [K02641; EC 1.18.1.2]
* 122608308: ferredoxin--NADP reductase, root-type isozyme, chloroplastic-like [K02641; EC 1.18.1.2]
* 122599352: photosystem I reaction center subunit II, chloroplastic-like [K02692]
* 122609952: photosystem I reaction center subunit II, chloroplastic-like [K02692]
* 122591203: photosystem I reaction center subunit IV, chloroplastic [K02693]
* 122606743: photosystem I reaction center subunit IV A, chloroplastic-like [K02693]
* 122594926: photosystem I reaction center subunit III, chloroplastic [K02694]
* 122595341: photosystem I reaction center subunit VI-1, chloroplastic-like [K02695]
* 122608726: photosystem I reaction center subunit VI, chloroplastic-like [K02695]
* psaI (54108552): photosystem I subunit VIII [K02696]
* psaJ (54108635): photosystem I subunit IX [K02697]
* 122591161: photosystem I reaction center subunit psaK, chloroplastic [K02698]
* 122590850: photosystem I reaction center subunit XI, chloroplastic [K02699]
* 122606737: photosystem I reaction center subunit XI, chloroplastic-like [K02699]
* 122606821: photosystem I reaction center subunit N, chloroplastic [K02701]
* 122584326: photosystem II CP47 reaction center protein [K02704]
* psbB (54108539): photosystem II CP47 chlorophyll apoprotein [K02704]
* 122584617: LOW QUALITY PROTEIN: photosystem II CP43 reaction center protein-like [K02705]
* psbC (54108559): photosystem II CP43 chlorophyll apoprotein [K02705]
* psbE (54108613): photosystem II cytochrome b559 alpha subunit [K02707]
* psbF (54108614): photosystem II cytochrome b559 beta subunit [K02708]
* psbH (54108609): photosystem II phosphoprotein [K02709]
* psbI (54108606): photosystem II protein I [K02710]
* psbJ (54108562): photosystem II protein J [K02711]
* psbK (54108643): photosystem II protein K [K02712]
* psbL (54108610): photosystem II protein L [K02713]
* psbM (54108624): photosystem II protein M [K02714]
* 122590236: oxygen-evolving enhancer protein 1, chloroplastic [K02716]
* 122602726: oxygen-evolving enhancer protein 1, chloroplastic [K02716]
* 122580087: psbP-like protein 1, chloroplastic isoform X1 [K02717]
* 122596163: oxygen-evolving enhancer protein 2, chloroplastic-like [K02717]
* 122609895: oxygen-evolving enhancer protein 2, chloroplastic [K02717]
* psbT (54108542): photosystem II protein T [K02718]
* 122581173: photosystem II reaction center W protein, chloroplastic-like [K02721]
* 122606725: photosystem II reaction center W protein, chloroplastic-like [K02721]
* 122578221: photosystem II core complex proteins psbY, chloroplastic [K02723]
* psbZ (54108628): photosystem II reaction center protein Z [K02724]
* 122593427: photosystem II 10 kDa polypeptide, chloroplastic [K03541]
* 122578911: photosystem II 22 kDa protein, chloroplastic [K03542]
* 122582498: V-type proton ATPase subunit c''1-like [K03661]
* 122589798: V-type proton ATPase subunit c''2 [K03661]
* petN (54108649): cytochrome b6/f complex subunit VIII [K03689]
* 122578323: external alternative NAD(P)H-ubiquinone oxidoreductase B1, mitochondrial [K03885; EC 1.6.5.9]
* 122581473: external alternative NAD(P)H-ubiquinone oxidoreductase B2, mitochondrial-like [K03885; EC 1.6.5.9]
* 122582348: internal alternative NAD(P)H-ubiquinone oxidoreductase A2, mitochondrial-like [K03885; EC 1.6.5.9]
* 122595204: external alternative NAD(P)H-ubiquinone oxidoreductase B2, mitochondrial-like [K03885; EC 1.6.5.9]
* 122598348: internal alternative NAD(P)H-ubiquinone oxidoreductase A1, mitochondrial-like [K03885; EC 1.6.5.9]
* 122586323: NADH dehydrogenase [ubiquinone] iron-sulfur protein 4, mitochondrial-like [K03937]
* 122586436: NADH dehydrogenase [ubiquinone] iron-sulfur protein 4, mitochondrial-like isoform X1 [K03937]
* 122588441: NADH dehydrogenase [ubiquinone] iron-sulfur protein 4, mitochondrial-like [K03937]
* 122579295: NADH dehydrogenase [ubiquinone] iron-sulfur protein 5-B-like [K03938]
* 122600055: NADH dehydrogenase [ubiquinone] iron-sulfur protein 5-B-like [K03938]
* 122589104: NADH dehydrogenase [ubiquinone] iron-sulfur protein 6, mitochondrial [K03939]
* 122593163: NADH dehydrogenase [ubiquinone] 1 alpha subcomplex subunit 1 [K03945]
* 122603929: NADH dehydrogenase [ubiquinone] 1 alpha subcomplex subunit 2 [K03946]
* 122587097: probable NADH dehydrogenase [ubiquinone] 1 alpha subcomplex subunit 5, mitochondrial [K03949]
* 122598869: probable NADH dehydrogenase [ubiquinone] 1 alpha subcomplex subunit 5, mitochondrial [K03949]
* 122601933: probable NADH dehydrogenase [ubiquinone] 1 alpha subcomplex subunit 5, mitochondrial [K03949]
* 122601956: probable NADH dehydrogenase [ubiquinone] 1 alpha subcomplex subunit 5, mitochondrial [K03949]
* 122605400: probable NADH dehydrogenase [ubiquinone] 1 alpha subcomplex subunit 5, mitochondrial [K03949]
* 122609573: probable NADH dehydrogenase [ubiquinone] 1 alpha subcomplex subunit 5, mitochondrial [K03949]
* 122583880: NADH dehydrogenase [ubiquinone] 1 alpha subcomplex subunit 6 [K03950]
* 122600165: NADH dehydrogenase [ubiquinone] 1 alpha subcomplex subunit 8-B-like [K03952]
* 122582374: NADH dehydrogenase [ubiquinone] 1 alpha subcomplex subunit 9, mitochondrial [K03953]
* 122581139: acyl carrier protein 3, mitochondrial [K03955]
* 122587393: acyl carrier protein 2, mitochondrial [K03955]
* 122596321: acyl carrier protein 1, mitochondrial [K03955]
* 122582320: NADH dehydrogenase [ubiquinone] 1 beta subcomplex subunit 7 [K03963]
* 122578486: NADH dehydrogenase [ubiquinone] 1 beta subcomplex subunit 9 [K03965]
* 122610043: NADH dehydrogenase [ubiquinone] 1 beta subcomplex subunit 10-B [K03966]
* 122579830: glycosylphosphatidylinositol anchor attachment 1 protein isoform X1 [K05289]
* 122582040: putative GPI-anchor transamidase [K05290]
* 122607194: GPI transamidase component PIG-S isoform X1 [K05291]
* 122592426: GPI transamidase component PIG-T [K05292]
* 122599653: phosphatidylinositol glycan anchor biosynthesis class U protein-like isoform X1 [K05293]
* 122588571: cytochrome c [K08738]
* 122578443: photosynthetic NDH subunit of lumenal location 3, chloroplastic [K08901]
* 122580981: oxygen-evolving enhancer protein 3-2, chloroplastic-like [K08901]
* 122608638: photosynthetic NDH subunit of lumenal location 2, chloroplastic [K08901]
* 122611338: photosystem II repair protein PSB27-H1, chloroplastic [K08902]
* 122581554: photosystem II reaction center PSB28 protein, chloroplastic [K08903]
* 122578888: photosystem I reaction center subunit V, chloroplastic [K08905]
* 122603335: cytochrome c6, chloroplastic [K08906]
* 122598207: chlorophyll a-b binding protein 6, chloroplastic [K08907]
* 122580611: chlorophyll a-b binding protein, chloroplastic [K08908]
* 122592048: photosystem I chlorophyll a/b-binding protein 6, chloroplastic [K08908]
* 122590590: photosystem I chlorophyll a/b-binding protein 3-1, chloroplastic-like [K08909]
* 122598930: photosystem I chlorophyll a/b-binding protein 3-1, chloroplastic [K08909]
* 122578753: chlorophyll a-b binding protein P4, chloroplastic [K08910]
* 122586746: chlorophyll a-b binding protein P4, chloroplastic-like [K08910]
* 122589316: photosystem I chlorophyll a/b-binding protein 5, chloroplastic [K08911]
* 122582803: chlorophyll a-b binding protein of LHCII type 1-like [K08912]
* 122591030: chlorophyll a-b binding protein of LHCII type 1-like [K08912]
* 122591168: chlorophyll a-b binding protein of LHCII type 1-like [K08912]
* 122591169: chlorophyll a-b binding protein of LHCII type 1-like [K08912]
* 122591170: chlorophyll a-b binding protein of LHCII type 1-like [K08912]
* 122592964: chlorophyll a-b binding protein of LHCII type 1-like [K08912]
* 122595581: chlorophyll a-b binding protein of LHCII type 1 [K08912]
* 122601527: uncharacterized protein LOC122601527 [K08912]
* 122599956: chlorophyll a-b binding protein 36, chloroplastic [K08913]
* 122579079: chlorophyll a-b binding protein 13, chloroplastic-like [K08914]
* 122590610: chlorophyll a-b binding protein 13, chloroplastic [K08914]
* 122607000: chlorophyll a-b binding protein CP29.1, chloroplastic-like [K08915]
* 122586792: chlorophyll a-b binding protein CP26, chloroplastic-like [K08916]
* 122586793: chlorophyll a-b binding protein CP26, chloroplastic-like [K08916]
* 122586794: chlorophyll a-b binding protein CP26, chloroplastic-like [K08916]
* 122588214: chlorophyll a-b binding protein CP26, chloroplastic-like [K08916]
* 122588215: chlorophyll a-b binding protein CP26, chloroplastic-like [K08916]
* 122595022: chlorophyll a-b binding protein CP24 10B, chloroplastic-like [K08917]
* 122600178: chlorophyll a-b binding protein CP24 10A, chloroplastic [K08917]
* 122578445: delta(12)-fatty-acid desaturase FAD2-like [K10256; EC 1.14.19.6, 1.14.19.22]
* 122578764: delta(12) fatty acid desaturase DES8.11-like [K10256; EC 1.14.19.6, 1.14.19.22]
* 122579373: omega-6 fatty acid desaturase, endoplasmic reticulum-like [K10256; EC 1.14.19.6, 1.14.19.22]
* 122582919: delta(12) fatty acid desaturase FAD2 [K10256; EC 1.14.19.6, 1.14.19.22]
* 122590523: delta(12) fatty acid desaturase DES8.11-like [K10256; EC 1.14.19.6, 1.14.19.22]
* 122591112: delta(12)-fatty-acid desaturase FAD2-like [K10256; EC 1.14.19.6, 1.14.19.22]
* 122591269: delta(12) fatty acid desaturase DES8.11 [K10256; EC 1.14.19.6, 1.14.19.22]
* 122591356: delta(12) fatty acid desaturase DES8.11 [K10256; EC 1.14.19.6, 1.14.19.22]
* 122591604: delta(12) fatty acid desaturase DES8.11-like [K10256; EC 1.14.19.6, 1.14.19.22]
* 122606452: delta(12) fatty acid desaturase DES8.11-like [K10256; EC 1.14.19.6, 1.14.19.22]
* 122607353: omega-6 fatty acid desaturase, endoplasmic reticulum-like [K10256; EC 1.14.19.6, 1.14.19.22]
* 122608062: delta(12)-fatty-acid desaturase FAD2-like [K10256; EC 1.14.19.6, 1.14.19.22]
* 122608674: delta(9) fatty acid conjugase-like enzyme [K10256; EC 1.14.19.6, 1.14.19.22]
* 122611246: delta(12) fatty acid desaturase DES8.11-like [K10256; EC 1.14.19.6, 1.14.19.22]
* 122578379: probable NADH dehydrogenase [ubiquinone] 1 alpha subcomplex subunit 12 [K11352]
* 122606197: NADH dehydrogenase [ubiquinone] 1 alpha subcomplex subunit 13-A [K11353]
* 122605690: chlorophyll a-b binding protein 7, chloroplastic [K14172]
* 122592628: photosystem I subunit O [K14332]
* 122588469: alpha-(1,4)-fucosyltransferase [K14412; EC 2.4.1.65]
* 122584712: beta-1,3-galactosyltransferase GALT1 [K14413; EC 2.4.1.-]
* 122578046: probable isoprenylcysteine alpha-carbonyl methylesterase ICMEL2 isoform X1 [K15889; EC 3.1.1.-]
* 122586024: isoprenylcysteine alpha-carbonyl methylesterase ICME-like [K15889; EC 3.1.1.-]
* 122595663: membrane-bound O-acyltransferase gup1 isoform X1 [K25162]
* 122592771: O-methyltransferase 1, chloroplastic [K29202; EC 2.1.1.4]

Modules complete in this genome
* Lysine biosynthesis, DAP aminotransferase pathway, aspartate => lysine (M00527)
* Tocopherol/tocotorienol biosynthesis, homogentisate + phytyl/geranylgeranyl-PP => tocopherol/tocotorienol (M00112)
* Jasmonic acid biosynthesis (M00113)
* Valine/isoleucine biosynthesis, pyruvate => valine / 2-oxobutanoate => isoleucine (M00019)
* Serine biosynthesis, glycerate-3P => serine (M00020)
* Cysteine biosynthesis, serine => cysteine (M00021)
* Shikimate pathway, phosphoenolpyruvate + erythrose-4P => chorismate (M00022)
* Tryptophan biosynthesis, chorismate => tryptophan (M00023)
* GABA (gamma-Aminobutyrate) shunt (M00027)
* Riboflavin biosynthesis, plants and bacteria, GTP => riboflavin/FMN/FAD (M00125)
* Tetrahydrofolate biosynthesis, GTP => THF (M00126)
* Ethylene biosynthesis, methionine => ethylene (M00368)
* C10-C20 isoprenoid biosynthesis, bacteria (M00364)
* C10-C20 isoprenoid biosynthesis, plants (M00366)
* Histidine biosynthesis, PRPP => histidine (M00026)
* Ornithine biosynthesis, glutamate => ornithine (M00028)
* Pyrimidine degradation, uracil => beta-alanine, thymine => 3-aminoisobutanoate (M00046)
* De novo purine biosynthesis, PRPP + glutamine => IMP (M00048)
* Adenine ribonucleotide biosynthesis, IMP => ADP,ATP (M00049)
* Guanine ribonucleotide biosynthesis, IMP => GDP,GTP (M00050)
* Pyrimidine ribonucleotide biosynthesis, UMP => UDP/UTP,CDP/CTP (M00052)
* Inositol phosphate metabolism, Ins(1,3,4)P3 => phytate (M00132)
* Deoxyribonucleotide biosynthesis, ADP/GDP/CDP/UDP => dATP/dGTP/dCTP/dUTP (M00053)
* Methionine salvage pathway (M00034)
* Leucine degradation, leucine => acetoacetate + acetyl-CoA (M00036)
* Tyrosine biosynthesis, chorismate => arogenate => tyrosine (M00040)
* beta-Oxidation, acyl-CoA synthesis (M00086)
* Flavanone biosynthesis, phenylalanine => naringenin (M00137)
* Flavonoid biosynthesis, naringenin => pelargonidin (M00138)
* C1-unit interconversion, prokaryotes (M00140)
* N-glycan precursor biosynthesis (M00055)
* Monolignol biosynthesis, phenylalanine/tyrosine => monolignol (M00039)
* Tyrosine degradation, tyrosine => homogentisate (M00044)
* NADH dehydrogenase (ubiquinone) Fe-S protein/flavoprotein complex, mitochondria (M00143)
* Castasterone biosynthesis, plants, campesterol => castasterone (M00371)
* NAD(P)H:quinone oxidoreductase, chloroplasts and cyanobacteria (M00145)
* Succinate dehydrogenase (ubiquinone) (M00148)
* Citrate cycle, first carbon oxidation, oxaloacetate => 2-oxoglutarate (M00010)
* Citrate cycle, second carbon oxidation, 2-oxoglutarate => oxaloacetate (M00011)
* Glyoxylate cycle (M00012)
* Glycolysis, core module involving three-carbon compounds (M00002)
* Gluconeogenesis, oxaloacetate => fructose-6P (M00003)
* Pentose phosphate pathway (Pentose phosphate cycle) (M00004)
* PRPP biosynthesis, ribose-5P => PRPP (M00005)
* Pentose phosphate pathway, oxidative phase, glucose-6P => ribulose-5P (M00006)
* Glycolysis (Embden-Meyerhof pathway), glucose => pyruvate (M00001)
* Abscisic acid biosynthesis, plants, 9'-cis-neoxanthin/9-cis-violaxanthin => abscisic acid (M00372)
* Ascorbate biosynthesis, plants, fructose-6P => ascorbate (M00114)
* NAD biosynthesis, aspartate => quinolinate => NAD (M00115)
* Glutathione biosynthesis, glutamate => glutathione (M00118)
* Fatty acid elongation in endoplasmic reticulum (M00415)
* Pentose phosphate pathway, non-oxidative phase, fructose-6P => ribose-5P (M00007)
* Citrate cycle (TCA cycle, Krebs cycle) (M00009)
* Proline biosynthesis, glutamate => proline (M00015)
* Methionine biosynthesis, aspartate => homoserine => methionine (M00017)
* Threonine biosynthesis, aspartate => homoserine => threonine (M00018)
* Coenzyme A biosynthesis, pantothenate => CoA (M00120)
* Heme biosynthesis, plants and bacteria, glutamate => heme (M00121)
* Biotin biosynthesis, pimeloyl-ACP/CoA => biotin (M00123)
* C5 isoprenoid biosynthesis, mevalonate pathway (M00095)
* C5 isoprenoid biosynthesis, non-mevalonate pathway (M00096)
* Lycopene biosynthesis, geranylgeranyl-PP => lycopene (M00097)
* Acylglycerol degradation (M00098)
* Sphingosine degradation (M00100)
* C4-dicarboxylic acid cycle, phosphoenolpyruvate carboxykinase type (M00170)
* C4-dicarboxylic acid cycle, NAD - malic enzyme type (M00171)
* C4-dicarboxylic acid cycle, NADP - malic enzyme type (M00172)
* UDP-Glc biosynthesis, Glc => UDP-Glc (M00549)
* Betaine biosynthesis, choline => betaine (M00555)
* Glycine cleavage system (M00621)
* Assimilatory nitrate reduction, nitrate => ammonia (M00531)
* Photorespiration (M00532)
* N-glycosylation by oligosaccharyltransferase (M00072)
* N-glycan precursor trimming (M00073)
* Isoleucine biosynthesis, threonine => 2-oxobutanoate => isoleucine (M00570)
* F-type ATPase, prokaryotes and chloroplasts (M00157)
* Leucine biosynthesis, 2-oxoisovalerate => 2-oxoisocaproate (M00432)
* Pectin degradation (M00081)
* Fatty acid biosynthesis, initiation (M00082)
* Fatty acid biosynthesis, elongation (M00083)
* Photosystem II (M00161)
* CAM (Crassulacean acid metabolism), dark (M00168)
* Pyruvate oxidation, pyruvate => acetyl-CoA (M00307)
* beta-Oxidation (M00087)
* Triacylglycerol biosynthesis (M00089)
* Phosphatidylethanolamine (PE) biosynthesis, ethanolamine => PE (M00092)
* Photosystem I (M00163)
* Reductive pentose phosphate cycle (Calvin cycle) (M00165)
* CAM (Crassulacean acid metabolism), light (M00169)
* Arginine biosynthesis, ornithine => arginine (M00844)
* Glycogen biosynthesis, glucose-1P => glycogen/starch (M00854)
* Lipoic acid biosynthesis, plants and bacteria, octanoyl-ACP => dihydrolipoyl-E2/H (M00881)
* Lipoic acid biosynthesis, eukaryotes, octanoyl-ACP => dihydrolipoyl-H (M00882)
* Molybdenum cofactor biosynthesis, GTP => molybdenum cofactor (M00880)
* UDP-GlcNAc biosynthesis, eukaryotes, Fru-6P => UDP-GlcNAc (M00892)
* Phenylalanine biosynthesis, chorismate => arogenate => phenylalanine (M00910)
* Pyrimidine deoxyribonucleotide biosynthesis, UDP => dTTP (M00938)
* Gibberellin A12 biosynthesis, plants, GAPP => GA12 (M00927)
* Proline degradation, proline => glutamate (M00970)
* Proline metabolism (M00972)
* Phytosterol biosynthesis, squalene 2,3-epoxide => campesterol/sitosterol (M00917)
* Phylloquinone biosynthesis, chorismate (+ phytyl-PP) => phylloquinol (M00932)
* Plastoquinone biosynthesis, homogentisate + solanesyl-PP => plastoquinol (M00933)
* Pyridoxal phosphate biosynthesis, R5P + glyceraldehyde-3P + glutamine => pyridoxal-P (M00916)
* Thiamine biosynthesis, plants, AIR (+ NAD+) => TMP/thiamine/TPP (M00897)
* Thiamine salvage pathway, HMP/HET => TMP (M00899)
* Melatonin biosynthesis, plants, tryptophan => serotonin => melatonin (M00936)
* Gibberellin A4/A1 biosynthesis, plants, GA12/GA53 => GA4/GA1 (M00928)
* UDP-L-Ara biosynthesis, L-Ala => UDP-L-Ala (M00998)
* GDP-L-Fuc biosynthesis, GDP-Man => GDP-L-Fuc (M01016)
* UDP-Xyl/L-Ara biosynthesis, UDP-Glc => UDP-Xyl => UDP-L-Ala (M00997)
* Lutein biosynthesis, plants, lycopene => lutein (M01040)
* UDP-GlcA/GalA biosynthesis, UDP-Glc => UDP-GlcA => UDP-GalA (M00999)
* Sulfoquinovosyldiacylglycerol (SQDG) biosynthesis, glucose-1P => SQDG (M01048)
* UDP-L-Rha biosynthesis, UDP-Glc => UDP-L-Rha (M01021)
* UDP-GlcA biosynthesis, myo-inositol => GlcA => UDP-GlcA (M00994)
* Xanthophyll cycle (M01046)
* UDP-GlcNAc biosynthesis, GlcNAc => UDP-GlcNAc (M01003)
* GDP-Man biosynthesis, Man => GDP-Man (M01015)
* Assimilatory sulfate reduction, plants, sulfate => H2S (M00987)
* Zeaxanthin biosynthesis, lycopene => beta-carotene => zeaxanthin (M01045)
* GDP-L-Fuc biosynthesis, L-Fuc => GDP-L-Fuc (M01001)
* GDP-Man biosynthesis, Fru-6P => GDP-Man (M01000)

Related pathways
* Glycolysis / Gluconeogenesis; Citrate cycle (TCA cycle); Pentose phosphate pathway; Pentose and glucuronate interconversions; Fructose and mannose metabolism; Galactose metabolism; Ascorbate and aldarate metabolism; Fatty acid biosynthesis; Fatty acid elongation; Fatty acid degradation; Cutin, suberine and wax biosynthesis; Steroid biosynthesis; Ubiquinone and other terpenoid-quinone biosynthesis; Oxidative phosphorylation; Photosynthesis; Photosynthesis - antenna proteins; Arginine biosynthesis; Purine metabolism; Caffeine metabolism; Pyrimidine metabolism; Alanine, aspartate and glutamate metabolism; Glycine, serine and threonine metabolism; Monobactam biosynthesis; Cysteine and methionine metabolism; Valine, leucine and isoleucine degradation; Valine, leucine and isoleucine biosynthesis; Lysine biosynthesis; Lysine degradation; Arginine and proline metabolism; Histidine metabolism; Tyrosine metabolism; Phenylalanine metabolism; Tryptophan metabolism; Phenylalanine, tyrosine and tryptophan biosynthesis; beta-Alanine metabolism; Taurine and hypotaurine metabolism; Phosphonate and phosphinate metabolism; Selenocompound metabolism; Cyanoamino acid metabolism; D-Amino acid metabolism; Glutathione metabolism; Starch and sucrose metabolism; N-Glycan biosynthesis; Other glycan degradation; Various types of N-glycan biosynthesis; Other types of O-glycan biosynthesis; Amino sugar and nucleotide sugar metabolism; Glycosaminoglycan degradation; Exopolysaccharide biosynthesis; Glycerolipid metabolism; Inositol phosphate metabolism; Glycosylphosphatidylinositol (GPI)-anchor biosynthesis; Glycerophospholipid metabolism; Ether lipid metabolism; Arachidonic acid metabolism; Linoleic acid metabolism; alpha-Linolenic acid metabolism; Sphingolipid metabolism; Glycosphingolipid biosynthesis - lacto and neolacto series; Glycosphingolipid biosynthesis - globo and isoglobo series; Glycosphingolipid biosynthesis - ganglio series; Pyruvate metabolism; Glyoxylate and dicarboxylate metabolism; Propanoate metabolism; Butanoate metabolism; C5-Branched dibasic acid metabolism; One carbon pool by folate; Carbon fixation by Calvin cycle; Thiamine metabolism; Riboflavin metabolism; Vitamin B6 metabolism; Nicotinate and nicotinamide metabolism; Pantothenate and CoA biosynthesis; Biotin metabolism; Lipoic acid metabolism; Folate biosynthesis; Porphyrin metabolism; Terpenoid backbone biosynthesis; Monoterpenoid biosynthesis; Diterpenoid biosynthesis; Brassinosteroid biosynthesis; Carotenoid biosynthesis; Zeatin biosynthesis; Sesquiterpenoid and triterpenoid biosynthesis; Nitrogen metabolism; Sulfur metabolism; Phenylpropanoid biosynthesis; Flavonoid biosynthesis; Isoflavonoid biosynthesis; Flavone and flavonol biosynthesis; Isoquinoline alkaloid biosynthesis; Tropane, piperidine and pyridine alkaloid biosynthesis; Betalain biosynthesis; Glucosinolate biosynthesis; Biosynthesis of various plant secondary metabolites; Biosynthesis of unsaturated fatty acids
